One subsystem of AGORA2 Escherichia coli 201600 1, a genome-scale metabolic model of Escherichia coli 201600 1, version 2.01: 3 reactions and 1 gene.

1. 3-fluorocyclohexadiene-cis,cis-1,2-diol-1-carboxylate:NAD+oxidoreductase (decarboxylating)
   3-Fluorocyclohexadiene-cis,cis-1,2-diol-1-carboxylate + NAD+ -> 3-Fluorocatechol + CO2 + NADH  (cytosol)
   Genes: WP_000347664.1

2. 4-fluorocyclohexadiene-cis,cis-1,2-diol-1-carboxylate:NAD+oxidoreductase (decarboxylating)
   4-Fluorocyclohexadiene-cis,cis-1,2-diol-1-carboxylate + NAD+ <-> 4-Fluorocatechol + CO2 + NADH  (cytosol)
   Genes: WP_000347664.1

3. 5-Fluorocyclohexadiene-cis,cis-1,2-diol-1-carboxylate:NAD+oxidoreductase (decarboxylating)
   5-Fluorocyclohexadiene-cis,cis-1,2-diol-1-carboxylate + NAD+ <-> 4-Fluorocatechol + CO2 + NADH  (cytosol)
   Genes: WP_000347664.1

Subsystem: Fluorobenzoate degradation